Arthrobacter_CORRECTED (javiersolerasanchez/TFG_MicrobialCommunity): superpathway of chorismate metabolism
Organism: an organism or community that the file does not name
4 reactions and 2 genes.
The model file names no subsystems; reactions are grouped by the subsystem or pathway that their identifiers have in BiGG, VMH, KEGG or MetaCyc, so a group may be only a fragment of its pathway.

- ATP [cytosol_0] + H+ [cytosol_0] + 2,3-Dihydroxybenzoate [cytosol] ⇌ PPi [cytosol_0] + (2,3-Dihydroxybenzoyl)adenylate [cytosol]. Reaction Added from: gene association: original name:ATP:2,3-dihydroxybenzoate adenylyltransferase added from:Arthrobacter_aurescens_TC1_SEED_model (EC 2.7.7.58), no gene assigned.
- H+ + 1-4-Dihydroxy-2-naphthoate + Farnesylfarnesylgeraniol → CO2 + PPi + 2-Demethylmenaquinol 8 in the cytosol_0. 1,4-dihydroxy-2-naphthoate octaprenyltransferase (EC 2.5.1.74), encoded by kb|g.684.peg.2975.
- ATP [cytosol_0] + L-Serine [cytosol_0] + H+ [cytosol_0] → PPi [cytosol_0] + (L-Seryl)adenylate [cytosol]. rxn00418 (EC 2.7.7.-), no gene assigned.
- H2O + GTP → Formate + H+ + 7,8-Dihydroneopterin 3'-triphosphate in the cytosol_0. GTP 7,8-8,9-dihydrolase (EC 3.5.4.16), encoded by kb|g.684.peg.790.